Tropane, piperidine and pyridine alkaloid biosynthesis in Streptococcus suis D12
Subsystem of Path2Models BMID000000142196, a genome-scale metabolic model of Streptococcus suis D12. It holds 2 reactions and 1 gene.
The model assigns no subsystems; reactions are grouped by the KEGG pathway of their KEGG reaction, so a group may be only a fragment of its pathway. Arrows are two-way because the pipeline did not curate directions.

1. L-Phenylalanine:2-oxoglutarate aminotransferase (MNXR32168_i), EC 2.6.1.1, 2.6.1.24, 2.6.1.42, 2.6.1.5, 2.6.1.57, 2.6.1.58, 2.6.1.60, 2.6.1.7, 2.6.1.9
   2-oxoglutarate + L-phenylalanine <=> keto-phenylpyruvate + L-glutamate  (intracellular)
   Genes: SSUD12_0967

2. L-phenylalanine:pyruvate aminotransferase (MNXR8072_i), EC 2.6.1.58
   pyruvate + L-phenylalanine <=> keto-phenylpyruvate + L-alanine zwitterion  (intracellular)
   Genes: SSUD12_0967